One subsystem of Lactobacillus sakei strain RI-412 (Tjmoutinho/Lactobacillus), a genome-scale metabolic model of Latilactobacillus sakei: 4 reactions and 4 genes.
The model file names no subsystems; reactions are grouped by the subsystem or pathway that their identifiers have in BiGG, VMH, KEGG or MetaCyc, so a group may be only a fragment of its pathway.

reaction | equation | compartment | EC | gene rule | PMID
ATP:shikimate 3-phosphotransferase | ATP + Shikimate <-> ADP + H+ + 3-phosphoshikimate | cytosol | 2.7.1.71 | 1599__SBML_DOT*SBML_DOT__peg_._1616 | -
Shikimate:NADP+ 3-oxidoreductase | NADP + Shikimate <-> NADPH + H+ + 3-Dehydroshikimate | cytosol | 1.1.1.25, 1.1.1.282 | 1599__SBML_DOT*SBML_DOT__peg_._1619 | -
Phosphoenolpyruvate:D-erythrose-4-phosphate C-(1-carboxyvinyl)transferase (phosphate hydrolysing, 2-carboxy-2-oxoethyl-forming) | H2O + Phosphoenolpyruvate + D-Erythrose4-phosphate -> Phosphate + DAHP | cytosol | 2.5.1.54, 4.1.2.15 | 1599__SBML_DOT*SBML_DOT__peg_._1618 | -
2-Dehydro-3-deoxy-D-arabino-heptonate 7-phosphate phosphate-lyase (cyclyzing) | DAHP -> Phosphate + 5-Dehydroquinate | cytosol | 4.2.3.4 | 1599__SBML_DOT*SBML_DOT__peg_._1617 | -

Genes: 1599__SBML_DOT*SBML_DOT__peg_._1616, 1599__SBML_DOT*SBML_DOT__peg_._1617, 1599__SBML_DOT*SBML_DOT__peg_._1619, 1599__SBML_DOT*SBML_DOT__peg_._1618

Subsystem: Phenylalanine, tyrosine and tryptophan biosynthesis